Phenylalanine, tyrosine and tryptophan biosynthesis in an organism or community that the file does not name
Subsystem of SRR9220420.asm1 (Gibbons-Lab/2021_microbiome_course_data), a genome-scale metabolic model of an organism or community that the file does not name. It holds 3 reactions and 2 genes.
The model file names no subsystems; reactions are grouped by the subsystem or pathway that their identifiers have in BiGG, VMH, KEGG or MetaCyc, so a group may be only a fragment of its pathway.

- L-Arogenate + Nicotinamide adenine dinucleotide -> CO2 + H+ + Nicotinamide adenine dinucleotide - reduced + L-Tyrosine in the cytosol. ARNO, encoded by k141_40_13.
- L-Arogenate -> CO2 + H2O + L-Phenylalanine in the cytosol. L-Arogenate hydro-lyase (EC 4.2.1.51, 4.2.1.91), encoded by k141_40_9. Rhea 12536, 12537; KEGG R00691; MetaNetX MNXR95958.
- Chorismate + Ammonium -> Anthranilate + H2O + H+ + Pyruvate in the cytosol. Anthranilate synthase 2 (EC 4.1.3.27), no gene assigned. KEGG R00985; MetaNetX MNXR95844.